Leaf41 (apachecolab/GEM-Generation-Pipeline): genome-scale metabolic model of an organism or community that the file does not name
File Leaf41.xml in the GitHub repository apachecolab/GEM-Generation-Pipeline.

The model has 2041 reactions, 1394 metabolites and 804 genes. Metabolites by compartment: cytosol 919, extracellular space 246, periplasm 229.

Subsystems (reactions, genes):
- G: 812, 321
- Exchange/demand reaction: 248, 0
- Transport: 189, 87
- Nucleotide interconversion: 87, 66
- Glycerophospholipid metabolism: 50, 16
- Glycolysis/gluconeogenesis: 34, 41
- Valine, leucine, and isoleucine metabolism: 33, 28
- Pyrimidine synthesis: 30, 17
- Fatty acid oxidation: 24, 15
- Fatty acid synthesis: 23, 12
- Methionine and cysteine metabolism: 20, 14
- Folate metabolism: 20, 25
- Pyrimidine catabolism: 20, 14
- Pentose phosphate pathway: 19, 18
- Pyruvate metabolism: 18, 23
- Starch and sucrose metabolism: 17, 9
- Vitamin B2 metabolism: 17, 8
- NAD metabolism: 16, 10
- Citric acid cycle: 15, 17
- Miscellaneous: 14, 15
- Purine catabolism: 13, 14
- Fructose and mannose metabolism: 13, 12
- Tyrosine metabolism: 12, 9
- Arginine and Proline Metabolism: 12, 10
- Lysine metabolism: 12, 13
- Purine synthesis: 12, 11
- Pentose and glucuronate interconversions: 12, 7
- Phenylalanine metabolism: 12, 15
- Glycine, serine, alanine and threonine metabolism: 12, 12
- Alanine and aspartate metabolism: 11, 15
- Cell wall biosynthesis: 11, 13
- CoA synthesis: 10, 6
- Tryptophan metabolism: 10, 12
- Butanoate metabolism: 10, 10
- Glycine, serine, alanine, and threonine metabolism: 10, 15
- Thiamine metabolism: 9, 10
- Glutamate metabolism: 9, 10
- Ubiquinone and other terpenoid-quinone biosynthesis: 9, 7
- Histidine metabolism: 9, 9
- Terpenoid backbone biosynthesis: 9, 7
- Vitamin B6 metabolism: 8, 7
- Urea cycle: 8, 8
- Energy metabolism: 8, 12
- Aminosugar metabolism: 7, 6
- Heme synthesis: 7, 10
- Galactose metabolism: 7, 10
- Glyoxylate and dicarboxylate metabolism: 6, 3
- Benzoate degradation: 5, 1
- Peptide metabolism: 5, 1
- Glutathione metabolism: 5, 9
- Arginine and proline metabolism: 5, 3
- Propanoate metabolism: 4, 4
- ROS detoxification: 4, 10
- Vitamin B12 metabolism: 4, 4
- Inositol phosphate metabolism: 4, 4
- Ascorbate and aldarate metabolism: 3, 1
- Selenoamino acid metabolism: 3, 2
- Sulfur metabolism: 3, 5
- Cholesterol metabolism: 3, 2
- Plant polysaccharide degradation: 3, 2
- Nucleotide salvage pathway: 3, 4
- Beta-Alanine metabolism: 2, 2
- Oxidative phosphorylation: 2, 4
- Biosynthesis of siderophore group nonribosomal peptides: 2, 2
- Methane metabolism: 1, 2
- beta-Alanine metabolism: 1, 0
- D-alanine metabolism: 1, 1
- Tetrahydrobiopterin metabolism: 1, 1
- Squalene and cholesterol synthesis: 1, 1
- Sphingolipid metabolism: 1, 0
- Nitrogen metabolism: 1, 0

Biomass reaction Biomass reaction: 0.000223 10-Formyltetrahydrofolate + 0.513689 L-Alanine + 0.000223 S-Adenosyl-L-methionine + 0.295792 L-Arginine + 0.241055 L-Asparagine + 0.241055 L-Aspartate + 54.1248 ATP + 0.005205 Calcium + 0.005205 Chloride + 0.000576 Coenzyme A + 0.0001 Cobalt + 0.133508 CTP + 0.000709 Copper + 0.09158 L-Cysteine + 0.026166 DATP + 0.027017 DCTP + 0.027017 DGTP + 0.026166 DTTP + 0.000223 Flavin adenine dinucleotide oxidized + 0.006715 Iron (II) + 0.007808 Iron (III) + 0.26316 L-Glutamine + 0.26316 L-Glutamate + 0.612638 Glycine + 0.215096 GTP + 48.6015 H_2O + 0.094738 L-Histidine + 0.290529 L-Isoleucine + 0.195193 Potassium + 0.450531 L-Leucine + 0.343161 L-Lysine + 0.153686 L-Methionine + 0.008675 Magnesium + 0.000223 5,10-Methylenetetrahydrofolate + 0.000691 Manganese + 0.0001 Menaquinol 8 + 0.001831 Nicotinamide adenine dinucleotide + 0.000447 Nicotinamide adenine dinucleotide phosphate + 0.185265 L-Phenylalanine + 0.221055 L-Proline + 0.000223 Pyridoxal 5'-phosphate + 0.000223 Riboflavin + 0.215792 L-Serine + 0.004338 Sulfate + 0.000223 5,6,7,8-Tetrahydrofolate + 0.000223 Thiamine diphosphate + 0.253687 L-Threonine + 0.056843 L-Tryptophan + 0.137896 L-Tyrosine + 0.1 Undecaprenyl-diphospho-N-acetylmuramoyl-(N-acetylglucosamine)-L-ala-D-glu-meso-2,6-diaminopimeloyl-D-ala-D-ala + 0.144104 UTP + 0.423162 L-Valine + 0.000341 Zinc => 53.95 ADP + 53.95 H+ + 53.9457 Phosphate + 0.773903 Diphosphate